Pathway: Cysteine and methionine metabolism - Bacillus sp. DU-106
KEGG pathway bacd00270
Organism: Bacillus sp. DU-106 (Prokaryotes > Bacteria > Bacilli > Bacillus)
Projected from a reference pathway through KEGG orthologs, so not all of it need apply to this organism.
Only part of this genome's gene assignments is listed here.
Class: Metabolism > Amino acid metabolism

Cysteine and methionine are sulfur-containing amino acids. Cysteine is synthesized from serine through different pathways in different organism groups. In bacteria and plants, cysteine is converted from serine (via acetylserine) by transfer of hydrogen sulfide. In animals, methionine-derived homocysteine is used as sulfur source and its condensation product with serine (cystathionine) is converted to cysteine. Cysteine is metabolized to pyruvate in multiple routes. Methionine is an essential amino acid, which animals cannot synthesize. In bacteria and plants, methionine is synthesized from aspartate. S-Adenosylmethionine (SAM), synthesized from methionine and ATP, is a methyl group donor in many important transfer reactions including DNA methylation for regulation of gene expression. SAM may also be used to regenerate methionine in the methionine salvage pathway.

Cysteine biosynthesis, serine => cysteine (module M00021, complete in this genome)
(1) L-Serine <=> O-Acetyl-L-serine. L-Serine + Acetyl-CoA <=> O-Acetyl-L-serine + CoA (R00586, EC 2.3.1.30). Catalysed by serine O-acetyltransferase: cysE (C3Y97_00565).
(2) O-Acetyl-L-serine + Hydrogen sulfide => L-Cysteine. O-Acetyl-L-serine + Hydrogen sulfide <=> L-Cysteine + Acetate (R00897, EC 2.5.1.47). Catalysed by cysteine synthase: cysK (C3Y97_00390), cysK (C3Y97_09090).

Further reactions
* S-Methyl-5-thio-D-ribose 1-phosphate <=> S-Methyl-5-thio-D-ribulose 1-phosphate (R04420, EC 5.3.1.23). Catalysed by methylthioribose-1-phosphate isomerase: mtnA (C3Y97_02035), mtnA (C3Y97_20915).
* 2,3-Diketo-5-methylthiopentyl-1-phosphate <=> 2-Hydroxy-3-keto-5-methylthiopentenyl-1-phosphate (R07393, EC 5.3.2.5). Catalysed by 2,3-diketo-5-methylthiopentyl-1-phosphate enolase: mtnW (C3Y97_20935).
* Mercaptopyruvate => 3-Mercaptolactate. 3-Mercaptolactate + NAD+ <=> Mercaptopyruvate + NADH + H+ (R03104, EC 1.1.1.27). Catalysed by L-lactate dehydrogenase: C3Y97_09515.
* O-Phospho-L-serine => L-Cysteine. O-Phospho-L-serine + Hydrogen sulfide <=> L-Cysteine + Orthophosphate (R07274, EC 2.5.1.47). Catalysed by cysteine synthase: cysK.

Modules complete in this genome
* Cysteine biosynthesis, serine => cysteine (M00021)
